Transport [vm, ce] in Saccharomyces cerevisiae S288C
Subsystem of The Consensus Genome-Scale Metabolic Model of Yeast (vttresearch/Comp2GPR), a genome-scale metabolic model of Saccharomyces cerevisiae S288C. It holds 8 reactions.

1. 1-phosphatidyl-1D-myo-inositol 3,5-bisphosphate (1-16:0, 2-16:1) transport, vacuolar membrane-cell envelope
   1-phosphatidyl-1D-myo-inositol 3,5-bisphosphate (1-16:0, 2-16:1) [vacuolar membrane] <=> 1-phosphatidyl-1D-myo-inositol 3,5-bisphosphate (1-16:0, 2-16:1) [cell envelope]

2. 1-phosphatidyl-1D-myo-inositol 3,5-bisphosphate (1-16:1, 2-16:1) transport, vacuolar membrane-cell envelope
   1-phosphatidyl-1D-myo-inositol 3,5-bisphosphate (1-16:1, 2-16:1) [vacuolar membrane] <=> 1-phosphatidyl-1D-myo-inositol 3,5-bisphosphate (1-16:1, 2-16:1) [cell envelope]

3. 1-phosphatidyl-1D-myo-inositol 3,5-bisphosphate (1-18:0, 2-16:1) transport, vacuolar membrane-cell envelope
   1-phosphatidyl-1D-myo-inositol 3,5-bisphosphate (1-18:0, 2-16:1) [vacuolar membrane] <=> 1-phosphatidyl-1D-myo-inositol 3,5-bisphosphate (1-18:0, 2-16:1) [cell envelope]

4. 1-phosphatidyl-1D-myo-inositol 3,5-bisphosphate (1-18:1, 2-16:1) transport, vacuolar membrane-cell envelope
   1-phosphatidyl-1D-myo-inositol 3,5-bisphosphate (1-18:1, 2-16:1) [vacuolar membrane] <=> 1-phosphatidyl-1D-myo-inositol 3,5-bisphosphate (1-18:1, 2-16:1) [cell envelope]

5. 1-phosphatidyl-1D-myo-inositol 3,5-bisphosphate (1-16:0, 2-18:1) transport, vacuolar membrane-cell envelope
   1-phosphatidyl-1D-myo-inositol 3,5-bisphosphate (1-16:0, 2-18:1) [vacuolar membrane] <=> 1-phosphatidyl-1D-myo-inositol 3,5-bisphosphate (1-16:0, 2-18:1) [cell envelope]

6. 1-phosphatidyl-1D-myo-inositol 3,5-bisphosphate (1-16:1, 2-18:1) transport, vacuolar membrane-cell envelope
   1-phosphatidyl-1D-myo-inositol 3,5-bisphosphate (1-16:1, 2-18:1) [vacuolar membrane] <=> 1-phosphatidyl-1D-myo-inositol 3,5-bisphosphate (1-16:1, 2-18:1) [cell envelope]

7. 1-phosphatidyl-1D-myo-inositol 3,5-bisphosphate (1-18:0, 2-18:1) transport, vacuolar membrane-cell envelope
   1-phosphatidyl-1D-myo-inositol 3,5-bisphosphate (1-18:0, 2-18:1) [vacuolar membrane] <=> 1-phosphatidyl-1D-myo-inositol 3,5-bisphosphate (1-18:0, 2-18:1) [cell envelope]

8. 1-phosphatidyl-1D-myo-inositol 3,5-bisphosphate (1-18:1, 2-18:1) transport, vacuolar membrane-cell envelope
   1-phosphatidyl-1D-myo-inositol 3,5-bisphosphate (1-18:1, 2-18:1) [vacuolar membrane] <=> 1-phosphatidyl-1D-myo-inositol 3,5-bisphosphate (1-18:1, 2-18:1) [cell envelope]